One subsystem of KBase model GCF_000092245.1, a genome-scale metabolic model of Arcobacter nitrofigilis DSM 7299: 7 reactions and 4 genes.
The model file names no subsystems; reactions are grouped by the subsystem or pathway that their identifiers have in BiGG, VMH, KEGG or MetaCyc, so a group may be only a fragment of its pathway.

1. Undecaprenyl-diphosphate phosphohydrolase, EC 3.6.1.27
   H2O + Bactoprenyl diphosphate -> Phosphate + 2 H+ + Undecaprenylphosphate  (cytosol)
   Genes: ARNIT_RS13200

2. UDPMurAc(oyl-L-Ala-D-gamma-Glu-L-Lys-D-Ala-D-Ala):undecaprenyl-phosphate phospho-N-acetylmuramoyl-pentapeptide-transferase, EC 2.7.8.13
   Undecaprenylphosphate + UDPMurAc(oyl-L-Ala-D-gamma-Glu-L-Lys-D-Ala-D-Ala) <-> UMP + MurAc(oyl-L-Ala-D-gamma-Glu-L-Lys-D-Ala-D-Ala)-diphospho- undecaprenol  (cytosol)
   Genes: ARNIT_RS13155

3. UDP-N-acetylmuramoyl-L-alanyl-gamma-D-glutamyl-meso-2,6-diaminopimeloyl-D-alanyl-D-alanine:undecaprenyl-phosphate phospho-N-acetylmuramoyl-pentapeptide-transferase, EC 2.7.8.13
   Undecaprenylphosphate + UDP-N-acetylmuramoyl-L-alanyl-D-glutamyl-6-carboxy-L-lysyl-D-alanyl- D-alanine <-> UMP + Undecaprenyl-diphospho-N-acetylmuramoyl-L-alanyl-D-glutamyl-meso-2-6-diaminopimeloyl-D-alanyl-D-alanine  (cytosol)
   Genes: ARNIT_RS13155

4. UDP-N-acetyl-D-glucosamine:undecaprenyl-diphospho-N-acetylmuramoyl-L-alanyl-gamma-D-glutamyl-meso-2,6-diaminopimeloyl-D-alanyl-D-alanine 4-beta-N-acetylglucosaminlytransferase, EC 2.4.1.227
   UDP-N-acetylglucosamine + Undecaprenyl-diphospho-N-acetylmuramoyl-L-alanyl-D-glutamyl-meso-2-6-diaminopimeloyl-D-alanyl-D-alanine <-> UDP + Undecaprenyl-diphospho-N-acetylmuramoyl--N-acetylglucosamine-L-ala-D-glu-meso-2-6-diaminopimeloyl-D-ala-D-ala  (cytosol)
   Genes: ARNIT_RS13205

5. Undecaprenyl-diphospho-N-acetylmuramoyl-(N-acetylglucosamine)-, EC 6.3.1.2
   ATP + NH3 + Undecaprenyl-diphospho-N-acetylmuramoyl--N-acetylglucosamine-L-ala-D-glu-meso-2-6-diaminopimeloyl-D-ala-D-ala -> ADP + Phosphate + H+ + Undecaprenyl-diphospho-N-acetylmuramoyl-(N-acetylglucosamine)-L-alanyl-D-glutaminyl-meso-2,6-diaminopimeloyl-D-alanyl-D-alanine  (cytosol)
   Genes: ARNIT_RS13175

6. UDP-N-acetyl-D-glucosamine:N-acetyl-alpha-D-muramyl(oyl-L-Ala-gamma-D-Glu-L-Lys-D-Ala-D-Ala)-diphosphoundecaprenol 4-beta-N-acetylglucosaminlytransferase, EC 2.4.1.227
   UDP-N-acetylglucosamine + MurAc(oyl-L-Ala-D-gamma-Glu-L-Lys-D-Ala-D-Ala)-diphospho- undecaprenol <-> UDP + Undecaprenyl-diphospho-N-acetylmuramoyl-(N-acetylglucosamine)-L-alanyl-gamma-D-glutamyl-L-lysyl-D-alanyl-D-alanine  (cytosol)
   Genes: ARNIT_RS13205

7. Undecaprenyl-diphospho-N-acetylmuramoyl-(N-acetylglucosamine)-L-alanyl-gamma-D-glutamyl-L-lysyl-D-alanyl-D-alanine:ammonia ligase (ADP-forming), EC 6.3.5.-
   ATP + NH3 + Undecaprenyl-diphospho-N-acetylmuramoyl-(N-acetylglucosamine)-L-alanyl-gamma-D-glutamyl-L-lysyl-D-alanyl-D-alanine -> ADP + Phosphate + H+ + Undecaprenyl-diphospho-N-acetylmuramoyl-(N-acetylglucosamine)-L-alanyl-D-isoglutaminyl-L-lysyl-D-alanyl-D-alanine  (cytosol)
   Genes: ARNIT_RS13175

Genes: ARNIT_RS13205, ARNIT_RS13155, ARNIT_RS13175, ARNIT_RS13200

Subsystem: Peptidoglycan biosynthesis